Model Exported from COBRA Toolbox (hongzhonglu/yeast_GEM_multi_omics_analysis): Lysine metabolism
Organism: Saccharomyces cerevisiae S288C
7 reactions and 10 genes.

reaction | equation | compartment | EC | gene rule | PMID
r_0018: 2-aminoadipate transaminase | 2-oxoadipic acid + L-glutamate ⇌ 2-oxoglutarate + L-2-aminoadipate | cytoplasm | - | YER152C or ARO8 [YGL202W] or BNA3 [YJL060W] | -
r_0678: L-aminoadipate-semialdehyde dehydrogenase (NADPH) | ATP + H+ + L-2-aminoadipate + NADPH → AMP + diphosphate + L-allysine + NADP(+) | cytoplasm | - | LYS2 [YBR115C] and LYS5 [YGL154C] | -
r_0989: saccharopine dehydrogenase (NADP, L-glutamate forming) | H+ + L-allysine + L-glutamate + NADPH → H2O + L-saccharopine + NADP(+) | cytoplasm | - | LYS9 [YNR050C] | -
r_0988: saccharopine dehydrogenase (NAD, L-lysine forming) | H2O + L-saccharopine + NAD → 2-oxoglutarate + H+ + L-lysine + NADH | cytoplasm | - | LYS1 [YIR034C] | -
r_0027: 2-methylcitrate dehydratase | homocitrate ⇌ but-1-ene-1,2,4-tricarboxylic acid + H2O | cytoplasm | - | LYS4 [YDR234W] | -
r_0542: homoacontinate hydratase | but-1-ene-1,2,4-tricarboxylic acid + H2O ⇌ homoisocitrate | cytoplasm | - | ACO2 [YJL200C] or LYS4 [YDR234W] | -
r_0545: homoisocitrate dehydrogenase | homoisocitrate + NAD → 2-oxoadipic acid + carbon dioxide + NADH | cytoplasm | - | LYS12 [YIL094C] | -

Genes: YER152C, ARO8, BNA3, LYS4, ACO2, LYS12, LYS2, LYS5, LYS1, LYS9